Riboflavin metabolism - Achromobacter xylosoxidans NCTC10807
KEGG pathway axx00740
Organism: Achromobacter xylosoxidans NCTC10807 (Prokaryotes > Bacteria > Betaproteobacteria > Achromobacter)
Derived from the reference map by orthology, which does not show that the pathway is active here.
Class: Metabolism > Metabolism of cofactors and vitamins

Riboflavin biosynthesis, plants and bacteria, GTP => riboflavin/FMN/FAD (module M00125, partly present):
1) GTP => 2,5-Diamino-6-(5-phospho-D-ribosylamino)pyrimidin-4(3H)-one. GTP + 4 H2O <=> Formate + 2,5-Diamino-6-(5-phospho-D-ribosylamino)pyrimidin-4(3H)-one + 2 Orthophosphate (R00425, EC 3.5.4.25). Catalysed by 3,4-dihydroxy 2-butanone 4-phosphate synthase / GTP cyclohydrolase II: ribB_2 (ERS451415_05327).
2) 2,5-Diamino-6-(5-phospho-D-ribosylamino)pyrimidin-4(3H)-one => 5-Amino-6-(5'-phosphoribosylamino)uracil. 2,5-Diamino-6-(5-phospho-D-ribosylamino)pyrimidin-4(3H)-one + H2O <=> 5-Amino-6-(5'-phosphoribosylamino)uracil + Ammonia (R03459, EC 3.5.4.26). Catalysed by diaminohydroxyphosphoribosylaminopyrimidine deaminase / 5-amino-6-(5-phosphoribosylamino)uracil reductase: ribD (ERS451415_00686).
3) 5-Amino-6-(5'-phosphoribosylamino)uracil => 5-Amino-6-(5'-phospho-D-ribitylamino)uracil. 5-Amino-6-(5'-phospho-D-ribitylamino)uracil + NADP+ <=> 5-Amino-6-(5'-phosphoribosylamino)uracil + NADPH + H+ (R03458, EC 1.1.1.193). Catalysed by diaminohydroxyphosphoribosylaminopyrimidine deaminase / 5-amino-6-(5-phosphoribosylamino)uracil reductase: ribD.
4) 5-Amino-6-(5'-phospho-D-ribitylamino)uracil => 5-Amino-6-(1-D-ribitylamino)uracil. Reaction R07280. No gene is listed for this step.
5) New starting compound: D-Ribulose 5-phosphate => L-3,4-Dihydroxybutan-2-one 4-phosphate. D-Ribulose 5-phosphate <=> L-3,4-Dihydroxybutan-2-one 4-phosphate + Formate (R07281, EC 4.1.99.12). Catalysed by 3,4-dihydroxy 2-butanone 4-phosphate synthase: ribB_1 (ERS451415_00060); 3,4-dihydroxy 2-butanone 4-phosphate synthase / GTP cyclohydrolase II: ribB_2.
6) 5-Amino-6-(1-D-ribitylamino)uracil + L-3,4-Dihydroxybutan-2-one 4-phosphate => 6,7-Dimethyl-8-(D-ribityl)lumazine. 5-Amino-6-(1-D-ribitylamino)uracil + L-3,4-Dihydroxybutan-2-one 4-phosphate <=> 6,7-Dimethyl-8-(D-ribityl)lumazine + 2 H2O + Orthophosphate (R04457, EC 2.5.1.78). Catalysed by 6,7-dimethyl-8-ribityllumazine synthase: ribH (ERS451415_05326).
7) 6,7-Dimethyl-8-(D-ribityl)lumazine => Riboflavin. 2 6,7-Dimethyl-8-(D-ribityl)lumazine <=> Riboflavin + 5-Amino-6-(1-D-ribitylamino)uracil (R00066, EC 2.5.1.9). Catalysed by riboflavin synthase: ribE (ERS451415_02339).
8) Riboflavin => FMN. ATP + Riboflavin <=> ADP + FMN (R00549, EC 2.7.1.26). Catalysed by riboflavin kinase / FMN adenylyltransferase: ribF (ERS451415_03879).
9) FMN => FAD. ATP + FMN <=> Diphosphate + FAD (R00161, EC 2.7.7.2). Catalysed by riboflavin kinase / FMN adenylyltransferase: ribF.

Further reactions:
- Dimethylallyl phosphate + Reduced FMN => Prenylated FMNH2. Dimethylallyl phosphate + Reduced FMN <=> Prenylated FMNH2 + Orthophosphate (R11225, EC 2.5.1.129). Catalysed by flavin prenyltransferase: bsdB (ERS451415_05678).
- FMN => Reduced FMN. Reduced FMN + NADP+ <=> FMN + NADPH + H+ (R05706, EC 1.5.1.38). Catalysed by FMN reductase: ssuE_1 (ERS451415_00328), ssuE_2 (ERS451415_03374).
- Dimethylallyl diphosphate => Dimethylallyl phosphate. Dimethylallyl diphosphate + H2O <=> Dimethylallyl phosphate + Orthophosphate (R12896, EC 3.6.1.-). Catalysed by ADP-ribose diphosphatase: nudF (ERS451415_03984).
- Prenol => Dimethylallyl phosphate. Prenol + ATP <=> Dimethylallyl phosphate + ADP (R12897, EC 2.7.1.-). Catalysed by hydroxyethylthiazole kinase: thiM (ERS451415_03699).

Compounds on the reference map, across all species:
FAD; GTP; FMN; D-Ribulose 5-phosphate; Dimethylallyl diphosphate; Riboflavin; Ribitol; Reduced riboflavin; 5-Amino-6-(5'-phosphoribosylamino)uracil; 2,5-Diamino-6-(5-phospho-D-ribosylamino)pyrimidin-4(3H)-one; FADH2; Prenol; Lumichrome; Reduced FMN; Dimethylbenzimidazole; 6,7-Dimethyl-8-(D-ribityl)lumazine; 5-Amino-6-(5'-phospho-D-ribitylamino)uracil; 5-Amino-6-(1-D-ribitylamino)uracil; 7-Hydroxy-6-methyl-8-ribityllumazine; L-3,4-Dihydroxybutan-2-one 4-phosphate; 2-Amino-5-formylamino-6-(5-phospho-D-ribosylamino)pyrimidin-4(3H)-one; 2,5-Diamino-6-(5-phospho-D-ribitylamino)pyrimidin-4(3H)-one; Dimethylallyl phosphate; Prenylated FMNH2

Related pathways:
- Pentose phosphate pathway; Pentose and glucuronate interconversions; Purine metabolism; Porphyrin metabolism; Terpenoid backbone biosynthesis
